Pathway: Proteasome - Methanosarcina sp. Kolksee
KEGG pathway mek03050
Organism: Methanosarcina sp. Kolksee (Prokaryotes > Archaea > Methanobacteriota > Methanosarcina)
Projected from a reference pathway through KEGG orthologs, so not all of it need apply to this organism.
Class: Genetic Information Processing > Folding, sorting and degradation

Genes
  MSKOL_3106: Proteasome-activating AAA-ATPase (PAN), archaeal [K03420]
  MSKOL_3163: Proteasome-activating AAA-ATPase (PAN), archaeal [K03420]
  MSKOL_1116: Proteasome subunit alpha, archaeal [K03432; EC 3.4.25.1]
  MSKOL_0957: Proteasome subunit beta, archaeal [K03433; EC 3.4.25.1]
